MetaCyc:inosine-5'-phosphate biosynthesis II in an organism or community that the file does not name
Subsystem of Model Exported from COBRA Toolbox (emilpaulitz/PCM), a genome-scale metabolic model of an organism or community that the file does not name. It holds 8 reactions and 5 genes.

- 5-Aminoimidazole ribonucleotide + CO2, carbon dioxide + 0.209747 prot_G00521 -> H+, proton + 5-amino-1-(5-phosphonato-D-ribosyl)imidazolium-4-carboxylate in the chloroplast. PIMCAR carboxy-lyase (EC 4.1.1.21), encoded by ATShahdara_2G35800.
- H+, proton + 5-amino-1-(5-phosphonato-D-ribosyl)imidazolium-4-carboxylate + 0.209747 prot_G00521 -> 5-Aminoimidazole ribonucleotide + CO2, carbon dioxide in the chloroplast. 1-(5-phospho-D-ribosyl)-5-amino-4-imidazolecarboxylate carboxy-lyase (EC 4.1.1.21), encoded by ATShahdara_2G35800.
- 5-Aminoimidazole ribonucleotide + CO2, carbon dioxide + 0.209747 prot_G00521 -> H+, proton + 5-amino-1-(5-phosphonato-D-ribosyl)imidazolium-4-carboxylate in the chloroplast. 1-(5-phospho-D-ribosyl)-5-amino-4-imidazolecarboxylate carboxy-lyase (reversible) (EC 4.1.1.21), encoded by ATShahdara_2G35800.
- Adenosine 5-triphosphate + Aspartate + 5-amino-1-(5-phosphonato-D-ribosyl)imidazolium-4-carboxylate + 0.138602 prot_G00732 -> Adenosine 5-diphosphate + Orthophosphate + 2 H+, proton + (2S)-2-[5-amino-1-(5-O-phosphonato-beta-D-ribosyl)imidazole-4-carboxamido]succinate in the chloroplast. SAICAR synthetase (EC 6.3.2.6), encoded by ATShahdara_3G30410.
- (2S)-2-[5-amino-1-(5-O-phosphonato-beta-D-ribosyl)imidazole-4-carboxamido]succinate + 1.83548 prot_G00000 -> 5-amino-1-(5-phospho-D-ribosyl)imidazole-4-carboxamide + Fumarate in the chloroplast. 1-(5'-phosphoribosyl)-5-amino-4-(N-succinocarboxamide)-imidazole AMP-lyase (EC 4.3.2.2), encoded by ATShahdara_1G41430.
- (2S)-2-[5-amino-1-(5-O-phosphonato-beta-D-ribosyl)imidazole-4-carboxamido]succinate + 1.85419 prot_G01120 -> 5-amino-1-(5-phospho-D-ribosyl)imidazole-4-carboxamide + Fumarate in the chloroplast. 1-(5'-phosphoribosyl)-5-amino-4-(N-succinocarboxamide)-imidazole AMP-lyase (EC 4.3.2.2), encoded by ATShahdara_4G25640.
- H2O, water + Inosine 5-Monophosphate + 1.74961 prot_G00547 -> 5-Formamidoimidazole-4-carboxamide ribotide in the chloroplast. IMP 1,2-hydrolase (decyclizing) (EC 3.5.4.10), encoded by ATShahdara_2G33290.
- 5-Formamidoimidazole-4-carboxamide ribotide + 1.74961 prot_G00547 -> H2O, water + Inosine 5-Monophosphate in the chloroplast. IMP 1,2-hydrolase (decyclizing) (reversible) (EC 3.5.4.10), encoded by ATShahdara_2G33290.